# Biosynthesis of nucleotide sugars - Exiguobacterium mexicanum
KEGG pathway emex01250
Organism: Exiguobacterium mexicanum (Prokaryotes > Bacteria > Bacilli > Exiguobacterium)
The steps and any description are KEGG's general ones. This genome's genes are matched to them by orthology.
Only part of this genome's gene assignments is listed here.
Class: Pathway map

UDP-MurNAc biosynthesis, Fru-6P => UDP-MurNAc (module M00995, complete in this genome):
(1) D-Fructose 6-phosphate => D-Glucosamine 6-phosphate. L-Glutamine + D-Fructose 6-phosphate <=> L-Glutamate + D-Glucosamine 6-phosphate (R00768, EC 2.6.1.16). Catalysed by glutamine---fructose-6-phosphate transaminase (isomerizing): glmS (ACNOIU_00920), glmS (ACNOIU_13100).
(2) D-Glucosamine 6-phosphate => alpha-D-Glucosamine 1-phosphate. Reaction R02060.
(3) alpha-D-Glucosamine 1-phosphate => N-Acetyl-alpha-D-glucosamine 1-phosphate. Acetyl-CoA + alpha-D-Glucosamine 1-phosphate <=> CoA + N-Acetyl-alpha-D-glucosamine 1-phosphate (R05332, EC 2.3.1.157). Catalysed by bifunctional UDP-N-acetylglucosamine pyrophosphorylase / glucosamine-1-phosphate N-acetyltransferase: glmU (ACNOIU_00340).
(4) N-Acetyl-alpha-D-glucosamine 1-phosphate => UDP-N-acetyl-alpha-D-glucosamine. UTP + N-Acetyl-alpha-D-glucosamine 1-phosphate <=> Diphosphate + UDP-N-acetyl-alpha-D-glucosamine (R00416, EC 2.7.7.23). Catalysed by bifunctional UDP-N-acetylglucosamine pyrophosphorylase / glucosamine-1-phosphate N-acetyltransferase: glmU.
(5) UDP-N-acetyl-alpha-D-glucosamine => UDP-N-acetyl-3-(1-carboxyvinyl)-D-glucosamine. Phosphoenolpyruvate + UDP-N-acetyl-alpha-D-glucosamine <=> UDP-N-acetyl-3-(1-carboxyvinyl)-D-glucosamine + Orthophosphate (R00660, EC 2.5.1.7). Catalysed by UDP-N-acetylglucosamine 1-carboxyvinyltransferase: murA (ACNOIU_02205), murA (ACNOIU_02415).
(6) UDP-N-acetyl-3-(1-carboxyvinyl)-D-glucosamine => UDP-N-acetylmuramate. UDP-N-acetylmuramate + NAD+ <=> UDP-N-acetyl-3-(1-carboxyvinyl)-D-glucosamine + NADH + H+ (R03191, EC 1.3.1.98). Catalysed by UDP-N-acetylmuramate dehydrogenase: murB (ACNOIU_13980). Alternatively: UDP-N-acetylmuramate + NADP+ <=> UDP-N-acetyl-3-(1-carboxyvinyl)-D-glucosamine + NADPH + H+ (R03192, EC 1.3.1.98). Catalysed by UDP-N-acetylmuramate dehydrogenase: murB.

Further reactions:
UDP-2-acetamido-4-amino-2,4,6-trideoxy-alpha-D-glucose => UDP-2-acetamido-4-(D-alanylamino)-2,4,6-trideoxy-alpha-D-glucopyranose. UDP-2-acetamido-4-amino-2,4,6-trideoxy-alpha-D-glucose + D-Alanine <=> UDP-2-acetamido-4-(D-alanylamino)-2,4,6-trideoxy-alpha-D-glucopyranose + H2O (R12557). Catalysed by UDP-N-acetylbacillosamine alanyltransferase: ACNOIU_08300.
dTDP-glucose => dTDP-4-oxo-6-deoxy-D-glucose. dTDP-glucose <=> dTDP-4-oxo-6-deoxy-D-glucose + H2O (R06513, EC 4.2.1.46). Catalysed by dTDP-glucose 4,6-dehydratase: rfbB (ACNOIU_03290).
UDP-2-acetamido-2,6-dideoxy-beta-L-talose <=> UDP-N-acetyl-beta-L-fucosamine (R10676, EC 5.1.3.28). Catalysed by UDP-N-acetyl-L-fucosamine synthase: wecB (ACNOIU_03265).
D-Glucose 1-phosphate => UDP-glucose. UTP + D-Glucose 1-phosphate <=> Diphosphate + UDP-glucose (R00289, EC 2.7.7.9). Catalysed by UTP--glucose-1-phosphate uridylyltransferase: galU (ACNOIU_02960), galU (ACNOIU_03570), galU (ACNOIU_04560).
UDP-glucuronate <=> UDP-D-galacturonate (R01385, EC 5.1.3.6). Catalysed by UDP-glucuronate 4-epimerase: ACNOIU_02055.
UDP-N-acetyl-alpha-D-glucosamine <=> UDP-N-acetyl-D-mannosamine (R00420, EC 5.1.3.14). Catalysed by UDP-N-acetylglucosamine 2-epimerase (non-hydrolysing): wecB (ACNOIU_03565).
UDP-glucose <=> UDP-alpha-D-galactose (R00291, EC 5.1.3.2). Catalysed by UDP-glucose 4-epimerase: galE (ACNOIU_02935), galE (ACNOIU_03075).
D-Glucose 1-phosphate => ADP-glucose. ATP + D-Glucose 1-phosphate <=> Diphosphate + ADP-glucose (R00948, EC 2.7.7.27). Catalysed by glucose-1-phosphate adenylyltransferase: glgD (ACNOIU_11760), ACNOIU_11765.

Modules complete in this genome:
UDP-Glc biosynthesis, Glc => UDP-Glc (M00549)
UDP-GlcNAc biosynthesis, prokaryotes, Fru-6P => UDP-GlcNAc (M00909)
UDP-MurNAc biosynthesis, Fru-6P => UDP-MurNAc (M00995)
UDP-GlcA/GalA biosynthesis, UDP-Glc => UDP-GlcA => UDP-GalA (M00999)
UDP-ManNAcA biosynthesis, UDP-GlcNAc => UDP-ManNAcA (M01014)
